Escherichia coli str. K-12 substr. MG1655 (brsynth/rpExtractSink): seed:Folate Biosynthesis/Dihydrofolate to Tetrahydrofolate
Organism: Escherichia coli K-12
14 reactions and 12 genes.
The model file names no subsystems; reactions are grouped by the subsystem or pathway that their identifiers have in BiGG, VMH, KEGG or MetaCyc, so a group may be only a fragment of its pathway.

1. R19CADD3A, EC 3.6.1.-, 3.6.1.19, 3.6.1.9
   H2O + dGTP → H(+) + diphosphate + dGMP  (cytoplasm)
   Genes: MAZG_ECOLI or MUTT_ECOLI
   Rhea 28362, 28363; KEGG R01855; MetaNetX MNXR102049

2. R2E73F0DF, EC 3.6.1.67
   H2O + 7,8-dihydroneopterin 3'-triphosphate → H(+) + diphosphate + 7,8-dihydroneopterin 3'-phosphate  (cytoplasm)
   Genes: MUTT_ECOLI or NUDB_ECOLI
   Rhea 25302, 25303; KEGG R04638; MetaNetX MNXR97680

3. R886517A4, EC 3.6.1.-
   7,8-dihydroneopterin 3'-phosphate + H2O → 7,8-dihydroneopterin + phosphate  (cytoplasm)
   Rhea 25306, 25307; KEGG R04621; MetaNetX MNXR126238

4. R74A44969, EC 4.1.2.25
   7,8-dihydroneopterin → glycolaldehyde + 6-hydroxymethyl-7,8-dihydropterin  (cytoplasm)
   Genes: FOLB_ECOLI
   Rhea 10540, 10541; KEGG R03504; MetaNetX MNXR125603

5. R562E14E9, EC 3.6.1.-, 3.6.1.23, 3.6.1.9
   H2O + dUTP → H(+) + diphosphate + dUMP  (cytoplasm)
   Genes: DUT_ECOLI or NUDI_ECOLI
   Rhea 10248, 10249; KEGG R02100; MetaNetX MNXR97822

6. R782807B6, EC 3.6.1.8, 3.6.1.9
   UTP + H2O → H(+) + diphosphate + UMP  (cytoplasm)
   Genes: MAZG_ECOLI
   Rhea 29395, 29396; KEGG R00662; MetaNetX MNXR102055

7. R96290CDA, EC 1.5.1.15, 3.5.4.9
   H(+) + (6S)-10-formyltetrahydrofolate ⇌ H2O + 5,10-methenyltetrahydrofolate  (cytoplasm)
   Genes: FOLD_ECOLI
   Rhea 23700, 23701; KEGG R01655; MetaNetX MNXR101748

8. RA86CA648, EC 3.6.1.-, 3.6.1.8, 3.6.1.9
   H2O + ITP → H(+) + diphosphate + IMP  (cytoplasm)
   Genes: IXTPA_ECOLI
   Rhea 29399, 29400; KEGG R00720; MetaNetX MNXR102056

9. RB9DD83E1, EC 3.6.1.-, 3.6.1.66
   XTP + H2O → H(+) + diphosphate + XMP  (cytoplasm)
   Genes: IXTPA_ECOLI
   Rhea 28610, 28611; MetaNetX MNXR102051

10. RC6190B04, EC 3.6.1.-, 3.6.1.8, 3.6.1.9
   H2O + GTP → H(+) + diphosphate + GMP  (cytoplasm)
   Genes: MAZG_ECOLI or MUTT_ECOLI
   Rhea 29391, 29392; KEGG R00426; MetaNetX MNXR102052

11. RD4EBE14B, EC 3.6.1.-, 3.6.1.66
   dITP + H2O → H(+) + diphosphate + dIMP  (cytoplasm)
   Genes: IXTPA_ECOLI
   Rhea 28342, 28343; KEGG R03531; MetaNetX MNXR102050

12. RF4F5126C, EC 2.6.1.85
   chorismate + L-glutamine → 4-amino-4-deoxychorismate(1-) + L-glutamate  (cytoplasm)
   Genes: PABA_ECOLI and PABB_ECOLI
   Rhea 11672, 11673; KEGG R01716; MetaNetX MNXR95440

13. R6933A465, EC 4.1.3.38
   4-amino-4-deoxychorismate(1-) → H(+) + pyruvate + 4-aminobenzoate  (cytoplasm)
   Genes: PABC_ECOLI
   Rhea 16201, 16202; KEGG R05553; MetaNetX MNXR95436

14. R35802150, EC 6.3.2.12, 6.3.2.17
   ATP + L-glutamate + Dihydropteroate → 2 H(+) + 7,8-dihydrofolate + ADP + phosphate  (cytoplasm)
   Genes: FOLC_ECOLI
   KEGG R02237; MetaNetX MNXR138234

Genes: MAZG_ECOLI, MUTT_ECOLI, NUDB_ECOLI, FOLC_ECOLI, DUT_ECOLI, NUDI_ECOLI, PABC_ECOLI, FOLB_ECOLI, FOLD_ECOLI, IXTPA_ECOLI, PABA_ECOLI, PABB_ECOLI